Pathway: Glycerophospholipid metabolism - Psychrobacter sp. KFRI-CH2-11
KEGG pathway psyk00564
Organism: Psychrobacter sp. KFRI-CH2-11 (Prokaryotes > Bacteria > other Gammaproteobacteria > Psychrobacter)
Genes are placed on KEGG's reference pathway by orthology. The organism may not use every step.
Class: Metabolism > Lipid metabolism

## Phosphatidylethanolamine (PE) biosynthesis, PA => PS => PE (module M00093, complete in this genome)
(1) Phosphatidate => CDP-diacylglycerol. CTP + Phosphatidate <=> Diphosphate + CDP-diacylglycerol (R01799, EC 2.7.7.41). Catalysed by phosphatidate cytidylyltransferase: AADH33_09140, AADH33_09570.
(2) CDP-diacylglycerol => Phosphatidylserine. CDP-diacylglycerol + L-Serine <=> CMP + Phosphatidylserine (R01800, EC 2.7.8.8). Catalysed by CDP-diacylglycerol---serine O-phosphatidyltransferase: pssA (AADH33_09835).
(3) Phosphatidylserine => Phosphatidylethanolamine. Phosphatidylserine <=> Phosphatidylethanolamine + CO2 (R02055, EC 4.1.1.65). Catalysed by phosphatidylserine decarboxylase: asd (AADH33_01435).

## Further reactions
Phosphatidylcholine => 1-Acyl-sn-glycero-3-phosphocholine. Phosphatidylcholine + H2O <=> 1-Acyl-sn-glycero-3-phosphocholine + Fatty acid (R01315, EC 3.1.1.4). Catalysed by phospholipase A1/A2: AADH33_11500.
Phosphatidylcholine => 2-Acyl-sn-glycero-3-phosphocholine. Phosphatidylcholine + H2O <=> 2-Acyl-sn-glycero-3-phosphocholine + Fatty acid (R01316, EC 3.1.1.32). Catalysed by phospholipase A1/A2: AADH33_11500.
sn-Glycero-3-phosphocholine => sn-Glycerol 3-phosphate + Choline. sn-Glycero-3-phosphocholine + H2O <=> Choline + sn-Glycerol 3-phosphate (R01030, EC 3.1.4.46). Catalysed by glycerophosphoryl diester phosphodiesterase: AADH33_07840.
sn-Glycerol 3-phosphate <=> Glycerone phosphate. sn-Glycerol 3-phosphate + NAD+ <=> Glycerone phosphate + NADH + H+ (R00842, EC 1.1.1.94). Catalysed by glycerol-3-phosphate dehydrogenase (NAD(P)+): AADH33_05655.
sn-Glycerol 3-phosphate <=> Glycerone phosphate. sn-Glycerol 3-phosphate + NADP+ <=> Glycerone phosphate + NADPH + H+ (R00844, EC 1.1.1.94). Catalysed by glycerol-3-phosphate dehydrogenase (NAD(P)+): AADH33_05655.
sn-Glycerol 3-phosphate <=> Glycerone phosphate. sn-Glycerol 3-phosphate + FAD <=> Glycerone phosphate + FADH2 (R00848, EC 1.1.5.3). Catalysed by glycerol-3-phosphate dehydrogenase: AADH33_12880.
sn-Glycerol 3-phosphate => 1-Acyl-sn-glycerol 3-phosphate. sn-Glycerol 3-phosphate + Acyl-CoA <=> 1-Acyl-sn-glycerol 3-phosphate + CoA (R00851, EC 2.3.1.15). Catalysed by glycerol-3-phosphate O-acyltransferase: plsB (AADH33_12145).
Phosphatidylserine => 2-Acyl-sn-glycero-3-phosphoserine. Phosphatidylserine + H2O <=> 2-Acyl-sn-glycero-3-phosphoserine + Fatty acid (R04034, EC 3.1.1.32). Catalysed by phospholipase A1/A2: AADH33_11500.
Phosphatidylethanolamine => 1-Acyl-sn-glycero-3-phosphoethanolamine. Phosphatidylethanolamine + H2O <=> 1-Acyl-sn-glycero-3-phosphoethanolamine + Fatty acid (R02053, EC 3.1.1.4). Catalysed by phospholipase A1/A2: AADH33_11500.
sn-Glycero-3-phosphoethanolamine => Ethanolamine + sn-Glycerol 3-phosphate. sn-Glycero-3-phosphoethanolamine + H2O <=> Ethanolamine + sn-Glycerol 3-phosphate (R01470, EC 3.1.4.46). Catalysed by glycerophosphoryl diester phosphodiesterase: AADH33_07840.
Phosphatidylethanolamine => 2-Acyl-sn-glycero-3-phosphoethanolamine. Phosphatidylethanolamine + H2O <=> 2-Acyl-sn-glycero-3-phosphoethanolamine + Fatty acid (R02054, EC 3.1.1.32). Catalysed by phospholipase A1/A2: AADH33_11500.
CDP-diacylglycerol => Phosphatidylglycerophosphate. CDP-diacylglycerol + sn-Glycerol 3-phosphate <=> CMP + Phosphatidylglycerophosphate (R01801, EC 2.7.8.5). Catalysed by CDP-diacylglycerol---glycerol-3-phosphate 3-phosphatidyltransferase: pgsA (AADH33_11805).
Phosphatidylglycerophosphate => Phosphatidylglycerol. Phosphatidylglycerophosphate + H2O <=> Phosphatidylglycerol + Orthophosphate (R02029, EC 3.1.3.27). Catalysed by phosphatidylglycerophosphatase A: AADH33_00605.
Phosphatidylglycerol => Cardiolipin. 2 Phosphatidylglycerol <=> Cardiolipin + Glycerol (R07390, EC 2.7.8.-). Catalysed by cardiolipin synthase A/B: cls (AADH33_00720), AADH33_09265.
Phosphatidylglycerol => Cardiolipin. Phosphatidylglycerol + Phosphatidylethanolamine <=> Cardiolipin + Ethanolamine (R11062, EC 2.7.8.-). Catalysed by cardiolipin synthase C: AADH33_08680.

## Modules complete in this genome
Phosphatidylethanolamine (PE) biosynthesis, PA => PS => PE (M00093)
